A KEGG organism pathway
Organism: Escherichia coli O104:H4 2009EL-2050 (EAEC) (Prokaryotes > Bacteria > Enterobacteria > Escherichia)
The steps and any description are KEGG's general ones. This genome's genes are matched to them by orthology.

Genes
O3M_19100: heat shock protein 90 [K04079]
O3M_t25274: tRNA-Met [K14230]
O3M_t25276: tRNA-Met [K14230]
O3M_t25282: tRNA-Met [K14230]
O3M_t25294: tRNA-Met [K14230]
O3M_t25330: tRNA-Met [K14230]
O3M_t25344: tRNA-Met [K14230]
O3M_t25358: tRNA-Met [K14230]
O3M_t25378: tRNA-Met [K14230]
O3M_t25386: tRNA-Met [K14230]
dnaK (O3M_21375): molecular chaperone DnaK [K04043]
groEL (O3M_22830): chaperonin GroEL [K04077; EC 5.6.1.7]
O3M_14530: regulatory protein for cation transport [K07232; EC 4.3.2.7]

This pathway is Integrated stress response (ISR) signaling pathway - Escherichia coli O104:H4 2009EL-2050 (EAEC).
KEGG pathway esm04156
Class: Cellular Processes > Cell growth and death
